One subsystem of Gut microbiome atlas model msp_1457, a genome-scale metabolic model of Fenollaria massiliensis (metagenomic species pangenome msp_1457): 7 reactions.
The model file names no subsystems; reactions are grouped by the subsystem or pathway that their identifiers have in BiGG, VMH, KEGG or MetaCyc, so a group may be only a fragment of its pathway.

1. Butanoyl-CoA:oxygen 2-oxidoreductase, EC 1.3.3.6, 1.3.99.2, 1.3.99.3, 1.3.99.-
   Crotonyl-CoA + FADH2 -> FAD + Butyryl-CoA  (cytosol)

2. Palmitoyl-CoA:oxygen 2-oxidoreductase, EC 1.3.3.6, 1.3.99.3, 1.3.99.13, 1.3.99.-
   FADH2 + (2E)-Hexadecenoyl-CoA -> FAD + Palmitoyl-CoA  (cytosol)

3. Octanoyl-CoA:oxygen 2-oxidoreductase, EC 1.3.3.6, 1.3.99.3, 1.3.99.13, 1.3.99.-
   FADH2 + (2E)-Octenoyl-CoA -> FAD + Octanoyl-CoA  (cytosol)

4. Lauroyl-CoA:(acceptor) 2,3-oxidoreductase, EC 1.3.3.6, 1.3.99.3, 1.3.99.13, 1.3.99.-
   FADH2 + (2E)-Dodecenoyl-CoA -> FAD + Lauroyl-CoA  (cytosol)

5. Tetradecanoyl-CoA:(acceptor) 2,3-oxidoreductase, EC 1.3.3.6, 1.3.99.3, 1.3.99.13, 1.3.99.-
   FADH2 + (2E)-Tetradecenoyl-CoA -> FAD + Myristoyl-CoA  (cytosol)

6. Hexanoyl-CoA:(acceptor) 2,3-oxidoreductase, EC 1.3.3.6, 1.3.99.2, 1.3.99.3, 1.3.99.13, 1.3.99.-
   FADH2 + (2E)-Hexenoyl-CoA -> FAD + Hexanoyl-CoA  (cytosol)

7. Decanoyl-CoA:(acceptor) 2,3-oxidoreductase, EC 1.3.3.6, 1.3.99.3, 1.3.99.13, 1.3.99.-
   FADH2 + (2E)-Decenoyl-CoA -> FAD + Decanoyl-CoA  (cytosol)

Subsystem: Fatty Acid Degradation